One subsystem of GCF_001421905 (apachecolab/GEM-Generation-Pipeline), a genome-scale metabolic model of an organism or community that the file does not name: 127 reactions and 133 genes.
The model file names no subsystems; reactions are grouped by the subsystem or pathway that their identifiers have in BiGG, VMH, KEGG or MetaCyc, so a group may be only a fragment of its pathway.

1. 4-amino-4-deoxychorismate synthase, EC 2.6.1.85
   Chorismate + L-Glutamine → 4-amino-4-deoxychorismate + L-Glutamate  (cytosol)
   Genes: WP_056147185.1 or WP_082488765.1

2. 4-aminobenzoate synthase, EC 4.1.3.38
   4-amino-4-deoxychorismate → 4-Aminobenzoate + H+ + Pyruvate  (cytosol)
   Genes: WP_082488765.1

3. Dihydropteroate synthase, EC 2.5.1.15
   4-Aminobenzoate + 6-hydroxymethyl-dihydropterin pyrophosphate → Dihydropteroate + Diphosphate  (cytosol)
   Genes: WP_056138550.1

4. Dihydrofolate synthase, EC 6.3.2.12, 6.3.2.17
   ATP + Dihydropteroate + L-Glutamate → ADP + 7,8-Dihydrofolate + H+ + Phosphate  (cytosol)
   Genes: WP_056140347.1

5. Dihydrofolate reductase, EC 1.5.1.3
   7,8-Dihydrofolate + H+ + NADPH ⇌ NADP+ + 5,6,7,8-Tetrahydrofolate  (cytosol)
   Genes: WP_056146086.1 or WP_056148185.1

6. 1-deoxy-D-xylulose 5-phosphate synthase, EC 2.2.1.7
   Glyceraldehyde 3-phosphate + H+ + Pyruvate → CO2 + 1-deoxy-D-xylulose 5-phosphate  (cytosol)
   Genes: WP_056141599.1

7. 1-deoxy-D-xylulose reductoisomerase, EC 1.1.1.267
   1-deoxy-D-xylulose 5-phosphate + H+ + NADPH → 2-C-methyl-D-erythritol 4-phosphate + NADP+  (cytosol)
   Genes: WP_056147597.1

8. 2-C-methyl-D-erythritol 4-phosphate cytidylyltransferase, EC 2.7.7.60
   2-C-methyl-D-erythritol 4-phosphate + CTP + H+ → 4-(cytidine 5'-diphospho)-2-C-methyl-D-erythritol + Diphosphate  (cytosol)
   Genes: WP_056143702.1

9. 4-(cytidine 5'-diphospho)-2-C-methyl-D-erythritol kinase, EC 2.7.1.148
   4-(cytidine 5'-diphospho)-2-C-methyl-D-erythritol + ATP → 2-phospho-4-(cytidine 5'-diphospho)-2-C-methyl-D-erythritol + ADP + H+  (cytosol)
   Genes: WP_056146834.1

10. 2-C-methyl-D-erythritol 2,4-cyclodiphosphate synthase, EC 4.6.1.12
   2-phospho-4-(cytidine 5'-diphospho)-2-C-methyl-D-erythritol → 2-C-methyl-D-erythritol 2,4-cyclodiphosphate + CMP  (cytosol)
   Genes: WP_056143705.1

11. 2C-methyl-D-erythritol 2,4 cyclodiphosphate dehydratase
   2-C-methyl-D-erythritol 2,4-cyclodiphosphate + NADH → 1-hydroxy-2-methyl-2-(E)-butenyl 4-diphosphate + H2O + NAD+  (cytosol)
   Genes: WP_056143423.1

12. 1-hydroxy-2-methyl-2-(E)-butenyl 4-diphosphate reductase (dmpp), EC 1.17.1.2
   1-hydroxy-2-methyl-2-(E)-butenyl 4-diphosphate + H+ + NADH → Dimethylallyl diphosphate + H2O + NAD+  (cytosol)
   Genes: WP_019921781.1 or WP_019922923.1

13. Dimethylallyltranstransferase, EC 2.5.1.1
   Dimethylallyl diphosphate + Isopentenyl diphosphate → Geranyl diphosphate + Diphosphate  (cytosol)
   Genes: WP_056138127.1 or WP_056141601.1

14. Geranyltranstransferase, EC 2.5.1.10
   Geranyl diphosphate + Isopentenyl diphosphate → Farnesyl diphosphate + Diphosphate  (cytosol)
   Genes: WP_056138127.1 or WP_056141601.1

15. Heme O synthase, EC 2.5.1.-
   Farnesyl diphosphate + H2O + Protoheme → Heme O C49H56FeN4O5 + Diphosphate  (cytosol)
   Genes: WP_019921387.1

16. Octaprenyl pyrophosphate synthase, EC 2.5.1.90
   Farnesyl diphosphate + 5 Isopentenyl diphosphate → All-trans-Octaprenyl diphosphate + 5 Diphosphate  (cytosol)
   Genes: WP_056137521.1

17. 1,4-dihydroxy-2-naphthoate octaprenyltransferase, EC 2.5.1.74
   1,4-Dihydroxy-2-naphthoate + H+ + All-trans-Octaprenyl diphosphate → 2-Demethylmenaquinol 8 + CO2 + Diphosphate  (cytosol)

18. S-adenosylmethione:2-demthylmenaquinole methyltransferase (menaquinone 8), EC 2.1.1.163
   2-Demethylmenaquinol 8 + S-Adenosyl-L-methionine → S-Adenosyl-L-homocysteine + H+ + Menaquinol 8  (cytosol)
   Genes: WP_056146900.1

19. Hydroxybenzoate octaprenyltransferase, EC 2.5.1.39
   4-Hydroxybenzoate + All-trans-Octaprenyl diphosphate → 3-Octaprenyl-4-hydroxybenzoate + Diphosphate  (cytosol)
   Genes: WP_056141560.1

20. Octaprenyl-hydroxybenzoate decarboxylase, EC 4.1.1.98
   3-Octaprenyl-4-hydroxybenzoate + H+ → 2-Octaprenylphenol + CO2  (cytosol)
   Genes: WP_056142895.1 or WP_082488593.1 or (WP_056142895.1 and WP_082488593.1)

21. 2-Octaprenylphenol hydroxylase
   2-Octaprenylphenol + 0.5 O2 → 2-Octaprenyl-6-hydroxyphenol  (cytosol)
   Genes: WP_056146906.1

22. 2-Octaprenylphenol hydroxylase (NADPH)
   2-Octaprenylphenol + H+ + NADPH + O2 → 2-Octaprenyl-6-hydroxyphenol + H2O + NADP+  (cytosol)
   Genes: WP_056147163.1

23. Undecaprenyl diphosphate synthase, EC 2.5.1.31
   Farnesyl diphosphate + 8 Isopentenyl diphosphate + H+ → 8 Diphosphate + Undecaprenyl diphosphate  (cytosol)
   Genes: WP_056147601.1

24. 1-hydroxy-2-methyl-2-(E)-butenyl 4-diphosphate reductase (ipdp), EC 1.17.1.2
   1-hydroxy-2-methyl-2-(E)-butenyl 4-diphosphate + H+ + NADH → H2O + Isopentenyl diphosphate + NAD+  (cytosol)
   Genes: WP_019921781.1 or WP_019922923.1

25. Pyridoxine 5'-phosphate synthase
   1-deoxy-D-xylulose 5-phosphate + NAD+ + O-Phospho-4-hydroxy-L-threonine → CO2 + 2 H2O + H+ + NADH + Pyridoxine 5'-phosphate + Phosphate  (cytosol)
   Genes: WP_056144045.1 or (WP_056138446.1 and WP_056144045.1)

26. Pyridoxine 5'-phosphate oxidase, EC 1.4.3.5
   O2 + Pyridoxine 5'-phosphate → Hydrogen peroxide + Pyridoxal 5'-phosphate  (cytosol)
   Genes: WP_056137973.1

27. D-alanine transaminase
   D-Alanine + Pyridoxal 5'-phosphate → Pyridoxamine 5'-phosphate + Pyruvate  (cytosol)
   Genes: WP_019920551.1 or WP_056143566.1 or (WP_019920551.1 and WP_056143566.1)

28. Pyridoxamine 5'-phosphate oxidase, EC 1.4.3.5
   H2O + O2 + Pyridoxamine 5'-phosphate → Hydrogen peroxide + Ammonium + Pyridoxal 5'-phosphate  (cytosol)
   Genes: WP_056137973.1

29. Alanine transaminase
   L-Alanine + Pyridoxal 5'-phosphate → Pyridoxamine 5'-phosphate + Pyruvate  (cytosol)
   Genes: WP_019920551.1 or WP_056143566.1 or (WP_019920551.1 and WP_056143566.1)

30. Thiazole phosphate synthesis
   ATP + L-Cysteine + 1-deoxy-D-xylulose 5-phosphate + L-Tyrosine → 4-Hydroxy-benzyl alcohol + 4-Methyl-5-(2-phosphoethyl)-thiazole + L-Alanine + AMP + CO2 + H2O + H+ + Diphosphate  (cytosol)
   Genes: WP_056137958.1 or WP_056143551.1 or WP_056146669.1 or (WP_056141644.1 and WP_056141646.1) or (WP_056143551.1 and WP_056146669.1) or (WP_056141644.1 and WP_056141646.1 and WP_056143551.1)

31. Thiamine-phosphate diphosphorylase, EC 2.5.1.3
   2-Methyl-4-amino-5-hydroxymethylpyrimidine diphosphate + 4-Methyl-5-(2-phosphoethyl)-thiazole + H+ → Diphosphate + Thiamin monophosphate  (cytosol)
   Genes: WP_056141638.1

32. Thiamine-phosphate kinase, EC 2.7.4.16
   ATP + Thiamin monophosphate → ADP + Thiamine diphosphate  (cytosol)
   Genes: WP_056137958.1

33. Thiamin pyrophosphatase, EC 3.6.1.-, 3.6.1.15
   H2O + Thiamine diphosphate → H+ + Phosphate + Thiamin monophosphate  (cytosol)
   Genes: WP_019923648.1

34. 8-amino-7-oxononanoate synthase, EC 2.3.1.47
   L-Alanine + H+ + Pimeloyl-CoA ⇌ 8-Amino-7-oxononanoate + CO2 + CoA  (cytosol)
   Genes: WP_056140796.1

35. Adenosylmethionine-8-amino-7-oxononanoate transaminase, EC 2.6.1.62
   8-Amino-7-oxononanoate + S-Adenosyl-L-methionine ⇌ S-Adenosyl-4-methylthio-2-oxobutanoate + 7,8-Diaminononanoate  (cytosol)
   Genes: WP_056137882.1 or WP_056142854.1

36. Dethiobiotin synthase, EC 6.3.3.3
   ATP + CO2 + 7,8-Diaminononanoate → ADP + Dethiobiotin + 3 H+ + Phosphate  (cytosol)
   Genes: WP_156368652.1

37. Biotin synthase, EC 2.8.1.6
   Dethiobiotin + 2 Sulfur ⇌ Biotin + Hydrogen sulfide  (cytosol)
   Genes: WP_056142848.1

38. Biotin synthase, EC 2.8.1.6
   S-Adenosyl-L-methionine + Dethiobiotin + Sulfur → Biotin + 5'-Deoxyadenosine + H+ + L-Methionine  (cytosol)
   Genes: WP_056142848.1

39. 5'-deoxyadenosine nuclosidase
   5'-Deoxyadenosine + H2O → 5'-deoxyribose + Adenine  (cytosol)
   Genes: WP_056142671.1

40. Gamma-glutamylcysteine synthetase, EC 6.3.2.2
   ATP + L-Cysteine + L-Glutamate → ADP + Gamma-L-Glutamyl-L-cysteine + H+ + Phosphate  (cytosol)

41. Glutathione synthetase, EC 6.3.2.3
   ATP + Gamma-L-Glutamyl-L-cysteine + Glycine → ADP + Reduced glutathione + H+ + Phosphate  (cytosol)
   Genes: WP_019924466.1

42. Formaldehyde glutathione ligase (spontaneous), EC 4.4.1.22
   Formaldehyde + Reduced glutathione ⇌ Hydroxymethylglutathione  (cytosol)
   Genes: none (spontaneous)

43. Formaldehyde dehydrogenase, EC 1.1.1.284
   Hydroxymethylglutathione + NAD+ ⇌ S-Formylglutathione + H+ + NADH  (cytosol)
   Genes: WP_156368750.1 or WP_229205028.1

44. S-Formylglutathione hydralase, EC 3.1.2.12
   S-Formylglutathione + H2O → Formate + Reduced glutathione + H+  (cytosol)
   Genes: WP_056144118.1 or WP_056144577.1

45. Glutathione oxidoreductase, EC 1.8.1.7
   Oxidized glutathione + H+ + NADPH ⇌ 2 Reduced glutathione + NADP+  (cytosol)
   Genes: WP_056137312.1

46. Glutamyl-tRNA synthetase, EC 6.1.1.17, 6.1.1.24
   ATP + L-Glutamate + TRNA (Glu) → AMP + L-Glutamyl-tRNA(Glu) + Diphosphate  (cytosol)
   Genes: WP_056137402.1 or WP_056143947.1

47. Glutamyl-tRNA reductase, EC 1.2.1.70
   L-Glutamyl-tRNA(Glu) + H+ + NADPH → L-Glutamate 1-semialdehyde + NADP+ + TRNA (Glu)  (cytosol)
   Genes: WP_056142491.1

48. Glutamate-1-semialdehyde aminotransferase, EC 5.4.3.8
   L-Glutamate 1-semialdehyde ⇌ 5-Amino-4-oxopentanoate  (cytosol)
   Genes: WP_056138045.1 or WP_056138396.1

49. Porphobilinogen synthase, EC 4.2.1.24
   2 5-Amino-4-oxopentanoate → 2 H2O + H+ + Porphobilinogen  (cytosol)
   Genes: WP_056146796.1

50. Hydroxymethylbilane synthase, EC 2.5.1.61, 4.3.1.8
   H2O + 4 Porphobilinogen → Hydroxymethylbilane + 4 Ammonium  (cytosol)
   Genes: WP_229204931.1

51. Uroporphyrinogen-III synthase, EC 4.2.1.75
   Hydroxymethylbilane → H2O + Uroporphyrinogen III  (cytosol)
   Genes: WP_056138745.1

52. Uroporphyrinogen methyltransferase, EC 2.1.1.107
   2 S-Adenosyl-L-methionine + Uroporphyrinogen III → 2 S-Adenosyl-L-homocysteine + Dihydrosirohydrochlorin + H+  (cytosol)
   Genes: WP_056138071.1 or WP_056138743.1 or WP_056139166.1 or WP_056145733.1

53. Sirohydrochlorin dehydrogenase (NAD), EC 1.3.1.76
   Dihydrosirohydrochlorin + NAD+ → H+ + NADH + Sirohydrochlorin  (cytosol)
   Genes: WP_056139166.1 or WP_056145733.1

54. Sirohydrochlorin ferrochelatase, EC 4.99.1.4
   Fe2+ + Sirohydrochlorin → 3 H+ + Siroheme  (cytosol)
   Genes: WP_056139166.1 or WP_056145733.1

55. Uroporphyrinogen decarboxylase (uroporphyrinogen III), EC 4.1.1.37
   4 H+ + Uroporphyrinogen III → 4 CO2 + Coproporphyrinogen III  (cytosol)
   Genes: WP_019924109.1

56. Coproporphyrinogen oxidase (O2 required), EC 1.3.3.3
   Coproporphyrinogen III + 2 H+ + O2 → 2 CO2 + 2 H2O + Protoporphyrinogen IX  (cytosol)
   Genes: WP_056141247.1 or WP_056148596.1

57. Protoporphyrinogen oxidase (aerobic), EC 1.3.3.4
   1.5 O2 + Protoporphyrinogen IX → 3 H2O + Protoporphyrin  (cytosol)
   Genes: WP_056138157.1 or WP_056138904.1 or WP_056142496.1

58. Ferrochelatase, EC 4.99.1.1
   Fe2+ + Protoporphyrin → 2 H+ + Protoheme  (cytosol)
   Genes: WP_056138080.1 or WP_056139163.1

59. Oxygen Independent coproporphyrinogen-III oxidase, EC 1.3.98.3, 1.3.99.22
   2 S-Adenosyl-L-methionine + Coproporphyrinogen III → 2 CO2 + 2 5'-Deoxyadenosine + 2 L-Methionine + Protoporphyrinogen IX  (cytosol)
   Genes: WP_056140637.1 or WP_056142795.1

60. O-Phospho-4-hydroxy-L-threonine:2-oxoglutarate aminotransferase, EC 2.6.1.52
   L-Glutamate + 2-Oxo-3-hydroxy-4-phosphobutanoate ⇌ 2-Oxoglutarate + O-Phospho-4-hydroxy-L-threonine  (cytosol)
   Genes: WP_056139185.1

61. Adenosyl cobinamide kinase, EC 2.7.1.156
   Adenosyl cobinamide + ATP → Adenosyl cobinamide phosphate + ADP + H+  (cytosol)
   Genes: WP_019924913.1

62. S-adenosylmethione:2-demethylmenaquinone methyltransferase
   2-Demethylmenaquinone 8 + S-Adenosyl-L-methionine → S-Adenosyl-L-homocysteine + H+ + Menaquinone 8  (cytosol)
   Genes: WP_056137618.1 or WP_056146900.1

63. L-aspartate oxidase
   L-Aspartate + Menaquinone 8 → H+ + Iminoaspartate + Menaquinol 8  (cytosol)
   Genes: WP_056145276.1

64. Quinolinate synthase, EC 2.5.1.72
   Dihydroxyacetone phosphate + Iminoaspartate → 2 H2O + Phosphate + Quinolinate  (cytosol)
   Genes: WP_056145255.1

65. Nicotinate-nucleotide diphosphorylase (carboxylating), EC 2.4.2.19
   2 H+ + 5-Phospho-alpha-D-ribose 1-diphosphate + Quinolinate → CO2 + Nicotinate D-ribonucleotide + Diphosphate  (cytosol)
   Genes: WP_056145258.1

66. 4-amino-2-methyl-5-phosphomethylpyrimidine synthetase
   5-amino-1-(5-phospho-D-ribosyl)imidazole + H2O + NAD+ → 4-Amino-2-methyl-5-phosphomethylpyrimidine + 2 Formate + 3 H+ + NADH  (cytosol)
   Genes: WP_019924368.1

67. Phosphomethylpyrimidine kinase, EC 2.7.4.7
   4-Amino-2-methyl-5-phosphomethylpyrimidine + ATP → 2-Methyl-4-amino-5-hydroxymethylpyrimidine diphosphate + ADP  (cytosol)
   Genes: WP_056141642.1

68. 2-Methyl-4-amino-5-hydroxymethylpyrimidine diphosphatase
   2-Methyl-4-amino-5-hydroxymethylpyrimidine diphosphate + H2O → 4-Amino-2-methyl-5-phosphomethylpyrimidine + H+ + Phosphate  (cytosol)
   Genes: WP_019923648.1

69. Aspartate 1-decarboxylase, EC 4.1.1.11, 4.1.1.15
   L-Aspartate + H+ → Beta-Alanine + CO2  (cytosol)
   Genes: WP_056145827.1

70. Pantothenate synthase, EC 6.3.2.1
   Beta-Alanine + ATP + (R)-Pantoate → AMP + H+ + (R)-Pantothenate + Diphosphate  (cytosol)
   Genes: WP_056143921.1

71. Pantothenate kinase, EC 2.7.1.33
   ATP + (R)-Pantothenate → D-4'-Phosphopantothenate + ADP + H+  (cytosol)
   Genes: WP_056141776.1

72. Phosphopantothenate-cysteine ligase, EC 6.3.2.5
   D-4'-Phosphopantothenate + CTP + L-Cysteine → N-((R)-4-Phosphopantothenoyl)-L-cysteine + CMP + H+ + Diphosphate  (cytosol)
   Genes: WP_152881693.1

73. Phosphopantothenoylcysteine decarboxylase, EC 4.1.1.36
   N-((R)-4-Phosphopantothenoyl)-L-cysteine + H+ → CO2 + Pantetheine 4'-phosphate  (cytosol)
   Genes: WP_152881693.1

74. Pantetheine-phosphate adenylyltransferase, EC 2.7.7.3
   ATP + H+ + Pantetheine 4'-phosphate → Dephospho-CoA + Diphosphate  (cytosol)
   Genes: WP_019924066.1 or WP_056140554.1

75. Dephospho-CoA kinase, EC 2.7.1.24
   ATP + Dephospho-CoA → ADP + CoA + H+  (cytosol)
   Genes: WP_056137602.1

76. L-aspartate oxidase
   L-Aspartate + Ubiquinone-8 → H+ + Iminoaspartate + Ubiquinol-8  (cytosol)
   Genes: WP_056145276.1

77. L-aspartate oxidase, EC 1.5.99
   L-Aspartate + Fumarate → H+ + Iminoaspartate + Succinate  (cytosol)
   Genes: WP_056145276.1

78. L-aspartate oxidase, EC 1.4.3.16
   L-Aspartate + O2 → Hydrogen peroxide + H+ + Iminoaspartate  (cytosol)
   Genes: WP_056145276.1

79. 6-carboxyhexanoate-CoA ligase, EC 6.2.1.14
   ATP + CoA + Pimelate → AMP + Pimeloyl-CoA + Diphosphate  (cytosol)

80. Chorismate pyruvate lyase, EC 4.1.3.40
   Chorismate → 4-Hydroxybenzoate + Pyruvate  (cytosol)
   Genes: WP_056137743.1

81. 3,4-Dihydroxy-2-butanone-4-phosphate synthase, EC 4.1.99.12
   D-Ribulose 5-phosphate → 3,4-dihydroxy-2-butanone 4-phosphate + Formate  (cytosol)
   Genes: WP_056139534.1 or WP_056143872.1

82. Riboflavin synthase, EC 2.5.1.78, 2.5.1.9
   4-(1-D-Ribitylamino)-5-aminouracil + 3,4-dihydroxy-2-butanone 4-phosphate → 6,7-Dimethyl-8-(1-D-ribityl)lumazine + 2 H2O + Phosphate  (cytosol)
   Genes: WP_019920536.1 or WP_056139527.1

83. Riboflavin synthase, EC 2.5.1.9
   2 6,7-Dimethyl-8-(1-D-ribityl)lumazine → 4-(1-D-Ribitylamino)-5-aminouracil + Riboflavin C17H20N4O6  (cytosol)
   Genes: WP_056139527.1

84. Riboflavin kinase, EC 2.7.1.26
   ATP + Riboflavin C17H20N4O6 → ADP + FMN C17H19N4O9P + H+  (cytosol)
   Genes: WP_056140826.1

85. FMN adenylyltransferase, EC 2.7.7.2
   ATP + FMN C17H19N4O9P + H+ → FAD + Diphosphate  (cytosol)
   Genes: WP_056137504.1 or WP_056140826.1

86. FMN reductase, EC 1.5.1.-, 1.5.1.36, 1.5.1.39, 1.5.1.41, 1.5.1.42
   FMN C17H19N4O9P + H+ + NADH → Reduced FMN + NAD+  (cytosol)
   Genes: WP_056139690.1 or WP_229205181.1

87. FMN reductase, EC 1.5.1.-, 1.5.1.38, 1.5.1.39
   FMN C17H19N4O9P + H+ + NADPH → Reduced FMN + NADP+  (cytosol)
   Genes: WP_056139654.1 or WP_056139690.1

88. 2,3-dihydroxybenzoylserine hydrolase
   2,3-dihydroxybenzoylserine + H2O → 2,3-Dihydroxybenzoate + L-Serine  (cytosol)

89. 2,3-dihydro-2,3-dihydroxybenzoate dehydrogenase, EC 1.3.1.28
   2,3-Dihydro-2,3-dihydroxybenzoate + NAD+ ⇌ 2,3-Dihydroxybenzoate + H+ + NADH  (cytosol)
   Genes: WP_056142476.1 or WP_056144525.1

90. 2,3-dihydroxybenzoate adenylate synthase, EC 2.7.7.58
   2,3-Dihydroxybenzoate + ATP + H+ → (2,3-Dihydroxybenzoyl)adenylate + Diphosphate  (cytosol)

91. Enterochelin synthase
   3 (2,3-Dihydroxybenzoyl)adenylate + 3 L-seryl-AMP → 6 AMP + Enterochelin + 10 H+  (cytosol)

92. (L-seryl)adenylate synthase
   ATP + H+ + L-Serine ⇌ Diphosphate + L-seryl-AMP  (cytosol)
   Genes: WP_056144764.1

93. Erythrose 4-phosphate dehydrogenase, EC 1.2.1.72
   D-Erythrose 4-phosphate + H2O + NAD+ ⇌ 4-Phospho-D-erythronate + 2 H+ + NADH  (cytosol)

94. Erythronate 4-phosphate (4per) dehydrogenase, EC 1.1.1.290
   4-Phospho-D-erythronate + NAD+ ⇌ H+ + NADH + 2-Oxo-3-hydroxy-4-phosphobutanoate  (cytosol)

95. GDP diphosphokinase, EC 2.7.6.5
   ATP + GDP → AMP + H+ + Guanosine 3',5'-bis(diphosphate)  (cytosol)
   Genes: WP_056140651.1 or WP_056147804.1

96. Guanosine-3',5'-bis(diphosphate) 3'-diphosphatase, EC 3.1.7.2
   H2O + Guanosine 3',5'-bis(diphosphate) → GDP + Diphosphate  (cytosol)
   Genes: WP_056140651.1

97. Glutathione hydralase (periplasmic), EC 3.4.19.13
   Reduced glutathione + H2O → Cys Gly + L-Glutamate  (periplasm)
   Genes: WP_056139015.1

98. GTP cyclohydrolase I, EC 3.5.4.16
   GTP + H2O → 2-Amino-4-hydroxy-6-(erythro-1,2,3-trihydroxypropyl)dihydropteridine triphosphate + Formate + H+  (cytosol)
   Genes: WP_056144922.1

99. Dihydroneopterin triphosphate pyrophosphatase, EC 3.6.1.67
   2-Amino-4-hydroxy-6-(erythro-1,2,3-trihydroxypropyl)dihydropteridine triphosphate + H2O → Dihydroneopterin monophosphate + H+ + Diphosphate  (cytosol)
   Genes: WP_056137792.1 or WP_056140854.1 or WP_056144945.1 or WP_056146919.1 or WP_229204904.1

100. Dihydroneopterin monophosphate dephosphorylase, EC 3.6.1.-
   Dihydroneopterin monophosphate + H2O → Dihydroneopterin + Phosphate  (cytosol)
   Genes: WP_056137792.1 or WP_056140854.1 or WP_056144945.1

101. Dihydroneopterin aldolase reversible, EC 4.1.2.25
   Dihydroneopterin ⇌ 6-hydroxymethyl dihydropterin + Glycolaldehyde  (cytosol)
   Genes: WP_026637822.1

102. 6-hydroxymethyl-dihydropterin pyrophosphokinase, EC 2.7.6.3
   6-hydroxymethyl dihydropterin + ATP → 6-hydroxymethyl-dihydropterin pyrophosphate + AMP + H+  (cytosol)
   Genes: WP_056138043.1

103. GTP cyclohydrolase II (25drapp), EC 3.5.4.25
   GTP + 3 H2O → 2,5-Diamino-6-(ribosylamino)-4-(3H)-pyrimidinone 5'-phosphate + Formate + 2 H+ + Diphosphate  (cytosol)
   Genes: WP_056139534.1 or WP_056143739.1

104. Diaminohydroxyphosphoribosylaminopryrimidine deaminase (25drapp), EC 3.5.4.26
   2,5-Diamino-6-(ribosylamino)-4-(3H)-pyrimidinone 5'-phosphate + H2O + H+ → 5-Amino-6-(5'-phosphoribosylamino)uracil + Ammonium  (cytosol)
   Genes: WP_200931074.1

105. 5-amino-6-(5-phosphoribosylamino)uracil reductase, EC 1.1.1.193
   5-Amino-6-(5'-phosphoribosylamino)uracil + H+ + NADPH → 5-Amino-6-(5'-phosphoribitylamino)uracil + NADP+  (cytosol)
   Genes: WP_200931074.1

106. Pyrimidine phosphatase, EC 3.1.3.-, 3.1.3.104
   5-Amino-6-(5'-phosphoribitylamino)uracil + H2O → 4-(1-D-Ribitylamino)-5-aminouracil + Phosphate  (cytosol)
   Genes: WP_056138186.1 or WP_056138592.1 or WP_056143221.1

107. GTP diphosphokinase, EC 2.7.6.5
   ATP + GTP → AMP + Guanosine 3'-diphosphate 5'-triphosphate + H+  (cytosol)
   Genes: WP_056147804.1

108. Guanosine 3'-diphosphate 5'-triphosphate 3'-diphosphatase, EC 3.1.7.2
   Guanosine 3'-diphosphate 5'-triphosphate + H2O → GTP + Diphosphate  (cytosol)
   Genes: WP_056140651.1

109. Guanosine-5'-triphosphate,3'-diphosphate diphosphatase, EC 3.6.1.11, 3.6.1.40
   Guanosine 3'-diphosphate 5'-triphosphate + H2O → H+ + Phosphate + Guanosine 3',5'-bis(diphosphate)  (cytosol)
   Genes: WP_056138664.1

110. Hydroxymethylpyrimidine kinase (ATP), EC 2.7.1.49
   4-Amino-5-hydroxymethyl-2-methylpyrimidine + ATP → 4-Amino-2-methyl-5-phosphomethylpyrimidine + ADP + H+  (cytosol)
   Genes: WP_056141642.1

111. Isochorismate synthase, EC 5.4.4.2
   Chorismate ⇌ Isochorismate  (cytosol)

112. Isochorismatase, EC 3.3.2.1
   H2O + Isochorismate → 2,3-Dihydro-2,3-dihydroxybenzoate + Pyruvate  (cytosol)
   Genes: WP_056143006.1

113. L threonine kinase, EC 2.7.1.177
   ATP + L-Threonine → ADP + H+ + L-Threonine O-3-phosphate  (cytosol)
   Genes: WP_056147336.1

114. 3-methyl-2-oxobutanoate hydroxymethyltransferase, EC 2.1.2.11
   3-Methyl-2-oxobutanoate + H2O + 5,10-Methylenetetrahydrofolate → 2-Dehydropantoate + 5,6,7,8-Tetrahydrofolate  (cytosol)
   Genes: WP_200931058.1

115. 2-dehydropantoate 2-reductase, EC 1.1.1.169
   2-Dehydropantoate + H+ + NADPH → NADP+ + (R)-Pantoate  (cytosol)
   Genes: WP_056142558.1 or WP_056143589.1

116. NAD diphosphatase, EC 3.6.1.22, 3.6.1.9
   H2O + NAD+ → AMP + 2 H+ + NMN  (cytosol)
   Genes: WP_056147707.1 or WP_082488650.1 or WP_082488914.1

117. Nicotinamide-nucleotide adenylyltransferase, EC 2.7.7.1, 2.7.7.18
   ATP + H+ + NMN → NAD+ + Diphosphate  (cytosol)
   Genes: WP_056141250.1 or WP_056143816.1

118. Nicotinamide-nucleotide amidase, EC 3.5.1.42
   H2O + NMN → Ammonium + Nicotinate D-ribonucleotide  (cytosol)
   Genes: WP_056137961.1

119. NAD kinase, EC 2.7.1.23
   ATP + NAD+ → ADP + H+ + NADP+  (cytosol)
   Genes: WP_056138083.1

120. NAD nucleosidase, EC 3.2.2.5, 3.2.2.6, 3.5.1.-
   H2O + NAD+ → ADPribose + H+ + Nicotinamide  (cytosol)

121. Nicotinamidase, EC 3.5.1.19
   H2O + Nicotinamide → Nicotinate + Ammonium  (cytosol)
   Genes: WP_056140698.1

122. NAD synthase (nh3), EC 6.3.1.5, 6.3.5.1
   ATP + Deamino-NAD+ + Ammonium → AMP + H+ + NAD+ + Diphosphate  (cytosol)
   Genes: WP_056138210.1

123. Nmn hydrolysis, EC 3.1.3.-, 3.1.3.5
   H2O + NMN → Phosphate + N Ribosylnicotinamide  (extracellular space)
   Genes: WP_056145237.1

124. Ribosylnicotinamide kinase, EC 2.7.1.22
   ATP + N Ribosylnicotinamide → ADP + H+ + NMN  (cytosol)
   Genes: WP_056143816.1

125. O-succinylbenzoate-CoA synthase, EC 4.2.1.113
   2-Succinyl-6-hydroxy-2,4-cyclohexadiene-1-carboxylate → H2O + O-Succinylbenzoate  (cytosol)

126. O-succinylbenzoate-CoA ligase, EC 6.2.1.26
   ATP + CoA + O-Succinylbenzoate → AMP + Diphosphate + O-Succinylbenzoyl-CoA  (cytosol)
   Genes: WP_056146566.1

127. Naphthoate synthase, EC 4.1.3.36
   O-Succinylbenzoyl-CoA → CoA + 1,4-Dihydroxy-2-naphthoate  (cytosol)
   Genes: WP_056143351.1

Genes: WP_019923648.1, WP_056142671.1, WP_082488765.1, WP_056147185.1, WP_019924913.1, WP_019920551.1, WP_056143566.1, WP_056137882.1, WP_056142854.1, WP_056146900.1, WP_056137618.1, WP_019924368.1, WP_056140796.1, WP_200931074.1, WP_056145827.1, WP_056145276.1, WP_056142848.1, WP_056146834.1, WP_056137743.1, WP_056141247.1, WP_056148596.1, WP_056140637.1, WP_056142795.1, WP_056139534.1, WP_056143872.1, WP_156368652.1, WP_056142476.1, WP_056144525.1, WP_056146086.1, WP_056148185.1, WP_056140347.1, WP_026637822.1, WP_056138550.1, WP_056138127.1, WP_056141601.1, WP_019921781.1, WP_019922923.1, WP_056137792.1, WP_056140854.1, WP_056144945.1, WP_056146919.1, WP_229204904.1, WP_056137602.1, WP_056142558.1, WP_056143589.1, WP_056147597.1, WP_056141599.1, WP_156368750.1, WP_229205028.1, WP_056138080.1, WP_056139163.1, WP_056137504.1, WP_056140826.1, WP_056139690.1, WP_229205181.1, WP_056139654.1, WP_056138045.1, WP_056138396.1, WP_056140651.1, WP_056147804.1, WP_056142491.1, WP_056137402.1, WP_056143947.1, WP_056137312.1, WP_056139015.1, WP_019924466.1, WP_056144922.1, WP_056143739.1, WP_056138664.1, WP_056141560.1, WP_019921387.1, WP_229204931.1, WP_056141642.1, WP_056138043.1, WP_056143006.1, WP_056147336.1, WP_056143423.1, WP_056143705.1, WP_056143702.1, WP_200931058.1, WP_056147707.1, WP_082488650.1, WP_082488914.1, WP_056138083.1, WP_056138210.1, WP_056141250.1, WP_056143816.1, WP_056137961.1, WP_056145237.1, WP_056140698.1, WP_056145258.1, WP_056143351.1, WP_056137521.1, WP_056139185.1, WP_056142895.1, WP_082488593.1, WP_056146906.1, WP_056147163.1, WP_056143921.1, WP_056137973.1, WP_056144045.1, WP_056138446.1, WP_056138186.1, WP_056138592.1, WP_056143221.1, WP_056141776.1, WP_056146796.1, WP_152881693.1, WP_056138157.1, WP_056138904.1, WP_056142496.1, WP_019924066.1, WP_056140554.1, WP_056145255.1, WP_019920536.1, WP_056139527.1, WP_056144764.1, WP_056144118.1, WP_056144577.1, WP_056139166.1, WP_056145733.1, WP_056146566.1, WP_056137958.1, WP_056143551.1, WP_056146669.1, WP_056141644.1, WP_056141646.1, WP_056141638.1, WP_056147601.1, WP_056138071.1, WP_056138743.1, WP_056138745.1, WP_019924109.1

Subsystem: Cofactor and Prosthetic Group Biosynthesis